28025.291 (emmamglass/ProbioticsAndWomensHealth): alpha-Linolenic acid metabolism
Organism: Bifidobacterium animalis
3 reactions and 1 gene.
The model file names no subsystems; reactions are grouped by the subsystem or pathway that their identifiers have in BiGG, VMH, KEGG or MetaCyc, so a group may be only a fragment of its pathway.
Gene identifiers with a prefix, such as cdo:CDOO_09020, appear to be sequence matches in KEGG and can belong to other species.

- OPC4-CoA + FAD <=> trans-2-Enoyl-OPC4-CoA + FADH2 in the cytosol. rxn07686 (EC 1.3.3.6), encoded by cdo:CDOO_09020.
- OPC8-CoA + FAD <=> trans-2-Enoyl-OPC8-CoA + FADH2 in the cytosol. rxn07678 (EC 1.3.3.6), encoded by cdo:CDOO_09020.
- OPC6-CoA + FAD <=> trans-2-Enoyl-OPC6-CoA + FADH2 in the cytosol. rxn07682 (EC 1.3.3.6), encoded by cdo:CDOO_09020.